Cell Envelope Biosynthesis in an organism or community that the file does not name
Subsystem of iLF82_1304 (pascalaldo/bigg_models_data), a genome-scale metabolic model of an organism or community that the file does not name. It holds 132 reactions and 49 genes.

1. 3-oxoacyl-[acyl-carrier-protein] reductase (n-C4:0), EC 1.1.1.100
   Acetoacetyl-ACP + NADPH + H+ <-> (3R)-3-Hydroxyacyl-[acyl-carrier protein] + NADP+  (cytosol)
   Genes: LF82_0608

2. 3-hydroxyacyl-[acyl-carrier-protein] dehydratase (n-C4:0), EC 4.2.1.58
   (3R)-3-Hydroxyacyl-[acyl-carrier protein] -> But-2-enoyl-[acyl-carrier protein] + H2O  (cytosol)
   Genes: LF82_0604 or LF82_0612

3. enoyl-[acyl-carrier-protein] reductase (NADH) (n-C4:0), EC 2.3.1.-
   But-2-enoyl-[acyl-carrier protein] + NADH + H+ -> NAD+ + Butyryl-ACP (n-C4:0ACP)  (cytosol)
   Genes: LF82_0610

4. 3-oxoacyl-[acyl-carrier-protein] synthase (n-C6:0), EC 2.3.1.86
   Butyryl-ACP (n-C4:0ACP) + H+ + Malonyl-[acyl-carrier protein] -> CO2 + 3-Oxohexanoyl-[acyl-carrier protein] + acyl carrier protein  (cytosol)
   Genes: LF82_0607 or LF82_0605

5. 3-oxoacyl-[acyl-carrier-protein] reductase (n-C6:0), EC 1.1.1.100, 2.3.1.-, 2.3.1.85
   3-Oxohexanoyl-[acyl-carrier protein] + NADPH + H+ <-> (R)-3-Hydroxyhexanoyl-[acyl-carrier protein] + NADP+  (cytosol)
   Genes: LF82_0608

6. 3-hydroxyacyl-[acyl-carrier-protein] dehydratase (n-C6:0), EC 2.3.1.-, 2.3.1.85, 2.3.1.86
   (R)-3-Hydroxyhexanoyl-[acyl-carrier protein] -> H2O + trans-Hex-2-enoyl-[acyl-carrier protein]  (cytosol)
   Genes: LF82_0604 or LF82_0612

7. enoyl-[acyl-carrier-protein] reductase (NADH) (n-C6:0), EC 2.3.1.-
   H+ + NADH + trans-Hex-2-enoyl-[acyl-carrier protein] -> NAD+ + Hexanoyl-ACP (n-C6:0ACP)  (cytosol)
   Genes: LF82_0610

8. 3-oxoacyl-[acyl-carrier-protein] synthase (n-C8:0), EC 2.3.1.86
   Malonyl-[acyl-carrier protein] + H+ + Hexanoyl-ACP (n-C6:0ACP) -> CO2 + acyl carrier protein + 3-Oxooctanoyl-[acyl-carrier protein]  (cytosol)
   Genes: LF82_0605 or LF82_0607

9. 3-oxoacyl-[acyl-carrier-protein] reductase (n-C8:0), EC 1.1.1.100, 2.3.1.-, 2.3.1.85
   NADPH + H+ + 3-Oxooctanoyl-[acyl-carrier protein] <-> NADP+ + (R)-3-Hydroxyoctanoyl-[acyl-carrier protein]  (cytosol)
   Genes: LF82_0608

10. 3-hydroxyacyl-[acyl-carrier-protein] dehydratase (n-C8:0), EC 2.3.1.-, 2.3.1.85, 2.3.1.86
   (R)-3-Hydroxyoctanoyl-[acyl-carrier protein] -> trans-Oct-2-enoyl-[acyl-carrier protein] + H2O  (cytosol)
   Genes: LF82_0604 or LF82_0612

11. enoyl-[acyl-carrier-protein] reductase (NADH) (n-C8:0), EC 2.3.1.-
   trans-Oct-2-enoyl-[acyl-carrier protein] + NADH + H+ -> Octanoyl-ACP (n-C8:0ACP) + NAD+  (cytosol)
   Genes: LF82_0610

12. 3-oxoacyl-[acyl-carrier-protein] synthase (n-C10:0), EC 2.3.1.86
   Octanoyl-ACP (n-C8:0ACP) + Malonyl-[acyl-carrier protein] + H+ -> CO2 + acyl carrier protein + 3-Oxodecanoyl-[acyl-carrier protein]  (cytosol)
   Genes: LF82_0605 or LF82_0607

13. 3-oxoacyl-[acyl-carrier-protein] reductase (n-C10:0), EC 1.1.1.100, 2.3.1.-, 2.3.1.85
   NADPH + H+ + 3-Oxodecanoyl-[acyl-carrier protein] <-> (R)-3-Hydroxydecanoyl-[acyl-carrier protein] + NADP+  (cytosol)
   Genes: LF82_0608

14. 3-hydroxyacyl-[acyl-carrier-protein] dehydratase (n-C10:0), EC 2.3.1.-, 2.3.1.85, 2.3.1.86
   (R)-3-Hydroxydecanoyl-[acyl-carrier protein] -> trans-Dec-2-enoyl-[acyl-carrier protein] + H2O  (cytosol)
   Genes: LF82_0604 or LF82_0612

15. enoyl-[acyl-carrier-protein] reductase (NADH) (n-C10:0), EC 2.3.1.-
   H+ + NADH + trans-Dec-2-enoyl-[acyl-carrier protein] -> Decanoyl-ACP (n-C10:0ACP) + NAD+  (cytosol)
   Genes: LF82_0610

16. 3-oxoacyl-[acyl-carrier-protein] synthase (n-C12:0), EC 2.3.1.86
   Malonyl-[acyl-carrier protein] + H+ + Decanoyl-ACP (n-C10:0ACP) -> CO2 + acyl carrier protein + 3-Oxododecanoyl-[acyl-carrier protein]  (cytosol)
   Genes: LF82_0607 or LF82_0605

17. 3-oxoacyl-[acyl-carrier-protein] reductase (n-C12:0), EC 1.1.1.100, 2.3.1.-, 2.3.1.85
   NADPH + H+ + 3-Oxododecanoyl-[acyl-carrier protein] <-> (R)-3-Hydroxydodecanoyl-[acyl-carrier protein] + NADP+  (cytosol)
   Genes: LF82_0608

18. 3-hydroxyacyl-[acyl-carrier-protein] dehydratase (n-C12:0), EC 2.3.1.-, 2.3.1.85, 2.3.1.86
   (R)-3-Hydroxydodecanoyl-[acyl-carrier protein] -> H2O + trans-Dodec-2-enoyl-[acyl-carrier protein]  (cytosol)
   Genes: LF82_0612 or LF82_0604

19. enoyl-[acyl-carrier-protein] reductase (NADH) (n-C12:0), EC 2.3.1.-
   NADH + H+ + trans-Dodec-2-enoyl-[acyl-carrier protein] -> NAD+ + Dodecanoyl-ACP (n-C12:0ACP)  (cytosol)
   Genes: LF82_0610

20. 3-oxoacyl-[acyl-carrier-protein] synthase (n-C14:0), EC 2.3.1.86
   Malonyl-[acyl-carrier protein] + H+ + Dodecanoyl-ACP (n-C12:0ACP) -> CO2 + acyl carrier protein + 3-Oxotetradecanoyl-[acyl-carrier protein]  (cytosol)
   Genes: LF82_0605 or LF82_0607

21. 3-oxoacyl-[acyl-carrier-protein] reductase (n-C14:0), EC 1.1.1.100, 2.3.1.-, 2.3.1.85
   NADPH + H+ + 3-Oxotetradecanoyl-[acyl-carrier protein] <-> (R)-3-Hydroxytetradecanoyl-[acyl-carrier protein] + NADP+  (cytosol)
   Genes: LF82_0608

22. 3-hydroxyacyl-[acyl-carrier-protein] dehydratase (n-C14:0), EC 2.3.1.-, 2.3.1.85, 2.3.1.86
   (R)-3-Hydroxytetradecanoyl-[acyl-carrier protein] -> trans-Tetradec-2-enoyl-[acyl-carrier protein] + H2O  (cytosol)
   Genes: LF82_0604 or LF82_0612

23. enoyl-[acyl-carrier-protein] reductase (NADH) (n-C14:0), EC 2.3.1.-
   trans-Tetradec-2-enoyl-[acyl-carrier protein] + H+ + NADH -> NAD+ + Myristoyl-ACP (n-C14:0ACP)  (cytosol)
   Genes: LF82_0610

24. 3-oxoacyl-[acyl-carrier-protein] synthase (n-C16:0), EC 2.3.1.86
   Malonyl-[acyl-carrier protein] + H+ + Myristoyl-ACP (n-C14:0ACP) -> CO2 + acyl carrier protein + 3-Oxohexadecanoyl-[acyl-carrier protein]  (cytosol)
   Genes: LF82_0605 or LF82_0607

25. 3-oxoacyl-[acyl-carrier-protein] reductase (n-C16:0), EC 1.1.1.100, 2.3.1.-, 2.3.1.85
   NADPH + H+ + 3-Oxohexadecanoyl-[acyl-carrier protein] <-> R-3-hydroxypalmitoyl-[acyl-carrier protein] + NADP+  (cytosol)
   Genes: LF82_0608

26. 3-hydroxyacyl-[acyl-carrier-protein] dehydratase (n-C16:0), EC 2.3.1.-, 2.3.1.85, 2.3.1.86
   R-3-hydroxypalmitoyl-[acyl-carrier protein] -> trans-Hexadec-2-enoyl-[acyl-carrier protein] + H2O  (cytosol)
   Genes: LF82_0604 or LF82_0612

27. enoyl-[acyl-carrier-protein] reductase (NADH) (n-C16:0), EC 1.3.1.9
   NADH + H+ + trans-Hexadec-2-enoyl-[acyl-carrier protein] -> NAD+ + Palmitoyl-ACP (n-C16:0ACP)  (cytosol)
   Genes: LF82_0610

28. 3-oxoacyl-[acyl-carrier-protein] synthase (n-C18:0), EC 2.3.1.41
   Malonyl-[acyl-carrier protein] + H+ + Palmitoyl-ACP (n-C16:0ACP) -> CO2 + acyl carrier protein + 3-Oxooctadecanoyl-[acyl-carrier protein]  (cytosol)
   Genes: LF82_0607 or LF82_0605

29. 3-oxoacyl-[acyl-carrier-protein] reductase (n-C18:0), EC 1.1.1.100
   NADPH + 3-Oxooctadecanoyl-[acyl-carrier protein] + H+ <-> (R)-3-Hydroxyoctadecanoyl-[acyl-carrier protein] + NADP+  (cytosol)
   Genes: LF82_0608

30. 3-hydroxyacyl-[acyl-carrier-protein] dehydratase (n-C18:0), EC 2.3.1.-, 4.2.1.-, 4.2.1.61
   (R)-3-Hydroxyoctadecanoyl-[acyl-carrier protein] -> trans-octadec-2-enoyl-[acyl-carrier protein] + H2O  (cytosol)
   Genes: LF82_0604 or LF82_0612

31. enoyl-[acyl-carrier-protein] reductase (NADH) (n-C18:0), EC 1.3.1.9
   H+ + NADH + trans-octadec-2-enoyl-[acyl-carrier protein] -> NAD+ + Octadecanoyl-ACP (n-C18:0ACP)  (cytosol)
   Genes: LF82_0610

32. enoyl-[acyl-carrier-protein] reductase (NADPH) (n-C18:0), EC 1.3.1.10
   NADPH + H+ + trans-octadec-2-enoyl-[acyl-carrier protein] -> Octadecanoyl-ACP (n-C18:0ACP) + NADP+  (cytosol)
   Genes: LF82_0610

33. acyl-[acyl-carrier-protein] synthetase (n-C14:0), EC 6.2.1.20
   tetradecanoate (n-C14:0) + acyl carrier protein + ATP -> AMP + Diphosphate + Myristoyl-ACP (n-C14:0ACP)  (cytosol)
   Genes: LF82_0005 and LF82_0021

34. fatty-acyl-ACP hydrolase, EC 3.1.2.14
   H2O + Myristoyl-ACP (n-C14:0ACP) -> H+ + acyl carrier protein + tetradecanoate (n-C14:0)  (cytosol)
   Genes: LF82_0020

35. acyl-[acyl-carrier-protein] synthetase  (n-C14:1), EC 6.2.1.20
   acyl carrier protein + tetradecenoate (n-C14:1) + ATP -> cis-tetradec-7-enoyl-[acyl-carrier protein] (n-C14:1) + AMP + Diphosphate  (cytosol)
   Genes: LF82_0005 and LF82_0021

36. 3-oxoacyl-[acyl-carrier-protein] synthase (n-C16:1), EC 2.3.1.41
   cis-tetradec-7-enoyl-[acyl-carrier protein] (n-C14:1) + Malonyl-[acyl-carrier protein] + H+ -> CO2 + 3-oxo-cis-palm-9-eoyl-[acyl-carrier protein] + acyl carrier protein  (cytosol)
   Genes: LF82_0605

37. 3-oxoacyl-[acyl-carrier-protein] reductase (n-C16:1), EC 1.1.1.100
   NADPH + 3-oxo-cis-palm-9-eoyl-[acyl-carrier protein] + H+ -> (R)-3-hydroxy-cis-palm-9-eoyl-[acyl-carrier protein] + NADP+  (cytosol)
   Genes: LF82_0608

38. 3-hydroxyacyl-[acyl-carrier-protein] dehydratase (n-C16:1), EC 4.2.1.61
   (R)-3-hydroxy-cis-palm-9-eoyl-[acyl-carrier protein] -> trans-3-cis-9-palmitoleoyl-[acyl-carrier protein] + H2O  (cytosol)
   Genes: LF82_0612 or LF82_0604

39. enoyl-[acyl-carrier-protein] reductase (NADH) (n-C16:1), EC 1.3.1.9
   trans-3-cis-9-palmitoleoyl-[acyl-carrier protein] + H+ + NADH -> cis-hexadec-9-enoyl-[acyl-carrier protein] (n-C16:1) + NAD+  (cytosol)
   Genes: LF82_0610

40. 3-oxoacyl-[acyl-carrier-protein] synthase (n-C18:1), EC 2.3.1.179
   Malonyl-[acyl-carrier protein] + cis-hexadec-9-enoyl-[acyl-carrier protein] (n-C16:1) + H+ -> CO2 + acyl carrier protein + 3-oxo-cis-vacc-11-enoyl-[acyl-carrier protein]  (cytosol)
   Genes: LF82_0607

41. 3-oxoacyl-[acyl-carrier-protein] reductase (n-C18:1), EC 1.1.1.100
   NADPH + H+ + 3-oxo-cis-vacc-11-enoyl-[acyl-carrier protein] -> (R)-3-hydroxy-cis-vacc-11-enoyl-[acyl-carrier protein] + NADP+  (cytosol)
   Genes: LF82_0608

42. 3-hydroxyacyl-[acyl-carrier-protein] dehydratase (n-C18:1), EC 4.2.1.61
   (R)-3-hydroxy-cis-vacc-11-enoyl-[acyl-carrier protein] -> trans-3-cis-11-vacceoyl-[acyl-carrier protein] + H2O  (cytosol)
   Genes: LF82_0604 or LF82_0612

43. enoyl-[acyl-carrier-protein] reductase (NADH) (n-C18:1), EC 1.3.1.9
   trans-3-cis-11-vacceoyl-[acyl-carrier protein] + H+ + NADH -> cis-octadec-11-enoyl-[acyl-carrier protein] (n-C18:1) + NAD+  (cytosol)
   Genes: LF82_0610

44. enoyl-[acyl-carrier-protein] reductase (NADPH) (n-C18:1), EC 1.3.1.10
   NADPH + H+ + trans-3-cis-11-vacceoyl-[acyl-carrier protein] -> cis-octadec-11-enoyl-[acyl-carrier protein] (n-C18:1) + NADP+  (cytosol)
   Genes: LF82_0610

45. acyl-[acyl-carrier-protein] synthetase  (n-C16:0), EC 6.2.1.20
   acyl carrier protein + Hexadecanoate (n-C16:0) + ATP -> Palmitoyl-ACP (n-C16:0ACP) + AMP + Diphosphate  (cytosol)
   Genes: LF82_0005 and LF82_0021

46. fatty-acyl-ACP hydrolase, EC 3.1.2.14
   H2O + Palmitoyl-ACP (n-C16:0ACP) -> H+ + acyl carrier protein + Hexadecanoate (n-C16:0)  (cytosol)
   Genes: LF82_0020

47. acyl-[acyl-carrier-protein] synthetase  (n-C16:1)
   Hexadecenoate (n-C16:1) + acyl carrier protein + ATP -> AMP + cis-hexadec-9-enoyl-[acyl-carrier protein] (n-C16:1) + Diphosphate  (cytosol)
   Genes: LF82_0005 and LF82_0021

48. fatty-acyl-ACP hydrolase, EC 3.1.2.14
   H2O + cis-hexadec-9-enoyl-[acyl-carrier protein] (n-C16:1) -> Hexadecenoate (n-C16:1) + H+ + acyl carrier protein  (cytosol)
   Genes: LF82_0020

49. acyl-[acyl-carrier-protein] synthetase  (n-C18:1)
   acyl carrier protein + octadecenoate (n-C18:1) + ATP -> cis-octadec-11-enoyl-[acyl-carrier protein] (n-C18:1) + AMP + Diphosphate  (cytosol)
   Genes: LF82_0005 and LF82_0021

50. acyl-[acyl-carrier-protein] synthetase  (n-C18:0), EC 6.2.1.20
   ATP + acyl carrier protein + octadecanoate (n-C18:0) -> AMP + Diphosphate + Octadecanoyl-ACP (n-C18:0ACP)  (cytosol)
   Genes: LF82_0005 and LF82_0021

51. acyl-[acyl-carrier-protein] synthetase  (n-C12:0), EC 6.2.1.
   Dodecanoate (n-C12:0) + acyl carrier protein + ATP -> AMP + Diphosphate + Dodecanoyl-ACP (n-C12:0ACP)  (cytosol)
   Genes: LF82_0005 and LF82_0021

52. fatty-acyl-ACP hydrolase, EC 3.1.2.21
   H2O + Dodecanoyl-ACP (n-C12:0ACP) -> Dodecanoate (n-C12:0) + H+ + acyl carrier protein  (cytosol)
   Genes: LF82_0020

53. acyl-[acyl-carrier-protein] synthetase  (n-C10:0), EC 6.2.1.20
   acyl carrier protein + Decanoate (n-C10:0) + ATP -> AMP + Diphosphate + Decanoyl-ACP (n-C10:0ACP)  (cytosol)
   Genes: LF82_0005 and LF82_0021

54. fatty-acyl-ACP hydrolase, EC 3.1.2.21
   H2O + Decanoyl-ACP (n-C10:0ACP) -> H+ + acyl carrier protein + Decanoate (n-C10:0)  (cytosol)
   Genes: LF82_0020

55. acyl-[acyl-carrier-protein] synthetase  (n-C8:0), EC 6.2.1.
   octanoate (n-C8:0) + acyl carrier protein + ATP -> Octanoyl-ACP (n-C8:0ACP) + AMP + Diphosphate  (cytosol)
   Genes: LF82_0005 and LF82_0021

56. fatty-acyl-ACP hydrolase, EC 3.1.2.21
   H2O + Octanoyl-ACP (n-C8:0ACP) -> octanoate (n-C8:0) + H+ + acyl carrier protein  (cytosol)
   Genes: LF82_0020

57. enoyl-[acyl-carrier-protein] reductase (NADPH) (n-C16:1), EC 1.3.1.10
   NADPH + H+ + trans-3-cis-9-palmitoleoyl-[acyl-carrier protein] -> cis-hexadec-9-enoyl-[acyl-carrier protein] (n-C16:1) + NADP+  (cytosol)
   Genes: LF82_0610

58. fatty-acyl-ACP hydrolase, EC 3.1.2.14
   cis-tetradec-7-enoyl-[acyl-carrier protein] (n-C14:1) + H2O -> H+ + acyl carrier protein + tetradecenoate (n-C14:1)  (cytosol)
   Genes: LF82_0020

59. enoyl-[acyl-carrier-protein] reductase (NADPH) (n-C16:0), EC 1.3.1.10
   NADPH + H+ + trans-Hexadec-2-enoyl-[acyl-carrier protein] -> Palmitoyl-ACP (n-C16:0ACP) + NADP+  (cytosol)
   Genes: LF82_0610

60. enoyl-[acyl-carrier-protein] reductase (NADPH) (n-C14:0), EC 2.3.1.86
   trans-Tetradec-2-enoyl-[acyl-carrier protein] + NADPH + H+ -> Myristoyl-ACP (n-C14:0ACP) + NADP+  (cytosol)
   Genes: LF82_0610

61. enoyl-[acyl-carrier-protein] reductase (NADPH) (n-C12:0), EC 2.3.1.86
   NADPH + H+ + trans-Dodec-2-enoyl-[acyl-carrier protein] -> NADP+ + Dodecanoyl-ACP (n-C12:0ACP)  (cytosol)
   Genes: LF82_0610

62. enoyl-[acyl-carrier-protein] reductase (NADPH) (n-C10:0), EC 2.3.1.86
   NADPH + H+ + trans-Dec-2-enoyl-[acyl-carrier protein] -> Decanoyl-ACP (n-C10:0ACP) + NADP+  (cytosol)
   Genes: LF82_0610

63. trans-2-decenoyl-ACP isomerase
   trans-Dec-2-enoyl-[acyl-carrier protein] <-> cis-dec-3-enoyl-[acyl-carrier protein] (n-C10:1)  (cytosol)
   Genes: LF82_0604

64. 3-oxoacyl-[acyl-carrier-protein] synthase (n-C12:1), EC 2.3.1.41
   Malonyl-[acyl-carrier protein] + cis-dec-3-enoyl-[acyl-carrier protein] (n-C10:1) + H+ -> CO2 + 3-oxo-cis-dodec-5-enoyl-[acyl-carrier protein] + acyl carrier protein  (cytosol)
   Genes: LF82_0605

65. 3-oxoacyl-[acyl-carrier-protein] reductase (n-C12:1), EC 1.1.1.100
   3-oxo-cis-dodec-5-enoyl-[acyl-carrier protein] + NADPH + H+ -> (R)-3-hydroxy-cis-dodec-5-enoyl-[acyl-carrier protein] + NADP+  (cytosol)
   Genes: LF82_0608

66. 3-hydroxyacyl-[acyl-carrier-protein] dehydratase (n-C12:1), EC 4.2.1.61
   (R)-3-hydroxy-cis-dodec-5-enoyl-[acyl-carrier protein] -> H2O + trans-3-cis-5-dodecenoyl-[acyl-carrier protein]  (cytosol)
   Genes: LF82_0612 or LF82_0604

67. enoyl-[acyl-carrier-protein] reductase (NADH) (n-C12:1), EC 1.3.1.9
   H+ + NADH + trans-3-cis-5-dodecenoyl-[acyl-carrier protein] -> NAD+ + cis-dodec-5-enoyl-[acyl-carrier protein] (n-C12:1)  (cytosol)
   Genes: LF82_0610

68. 3-oxoacyl-[acyl-carrier-protein] synthase (n-C14:1), EC 2.3.1.41
   Malonyl-[acyl-carrier protein] + H+ + cis-dodec-5-enoyl-[acyl-carrier protein] (n-C12:1) -> CO2 + acyl carrier protein + 3-oxo-cis-myristol-7-eoyl-[acyl-carrier protein]  (cytosol)
   Genes: LF82_0605

69. 3-oxoacyl-[acyl-carrier-protein] reductase (n-C14:1), EC 1.1.1.100
   NADPH + H+ + 3-oxo-cis-myristol-7-eoyl-[acyl-carrier protein] -> (R)-3-hydroxy-cis-myristol-7-eoyl-[acyl-carrier protein] + NADP+  (cytosol)
   Genes: LF82_0608

70. 3-hydroxyacyl-[acyl-carrier-protein] dehydratase (n-C14:1), EC 4.2.1.61
   (R)-3-hydroxy-cis-myristol-7-eoyl-[acyl-carrier protein] -> trans-3-cis-7-myristoleoyl-[acyl-carrier protein] + H2O  (cytosol)
   Genes: LF82_0604 or LF82_0612

71. enoyl-[acyl-carrier-protein] reductase (NADH) (n-C14:1), EC 1.3.1.9
   trans-3-cis-7-myristoleoyl-[acyl-carrier protein] + H+ + NADH -> cis-tetradec-7-enoyl-[acyl-carrier protein] (n-C14:1) + NAD+  (cytosol)
   Genes: LF82_0610

72. enoyl-[acyl-carrier-protein] reductase (NADPH) (n-C14:1), EC 1.3.1.10
   trans-3-cis-7-myristoleoyl-[acyl-carrier protein] + NADPH + H+ -> cis-tetradec-7-enoyl-[acyl-carrier protein] (n-C14:1) + NADP+  (cytosol)
   Genes: LF82_0610

73. enoyl-[acyl-carrier-protein] reductase (NADPH) (n-C12:1), EC 1.3.1.10
   NADPH + H+ + trans-3-cis-5-dodecenoyl-[acyl-carrier protein] -> cis-dodec-5-enoyl-[acyl-carrier protein] (n-C12:1) + NADP+  (cytosol)
   Genes: LF82_0610

74. enoyl-[acyl-carrier-protein] reductase (NADPH) (n-C8:0), EC 2.3.1.86
   NADPH + H+ + trans-Oct-2-enoyl-[acyl-carrier protein] -> Octanoyl-ACP (n-C8:0ACP) + NADP+  (cytosol)
   Genes: LF82_0610

75. enoyl-[acyl-carrier-protein] reductase (NADPH) (n-C6:0), EC 2.3.1.86
   NADPH + H+ + trans-Hex-2-enoyl-[acyl-carrier protein] -> Hexanoyl-ACP (n-C6:0ACP) + NADP+  (cytosol)
   Genes: LF82_0610

76. enoyl-[acyl-carrier-protein] reductase (NADPH) (n-C4:0), EC 2.3.1.86
   But-2-enoyl-[acyl-carrier protein] + NADPH + H+ -> Butyryl-ACP (n-C4:0ACP) + NADP+  (cytosol)
   Genes: LF82_0610

77. D-alanine-D-alanine ligase (reversible), EC 6.3.2.4
   2 D-Alanine + ATP <-> Phosphate + H+ + D-Alanyl-D-alanine + ADP  (cytosol)
   Genes: LF82_0455 or LF82_0456

78. UDP-N-acetylmuramoyl-L-alanyl-D-glutamyl-meso-2,6-diaminopimeloyl-D-alanyl-D-alanine synthetase, EC 6.3.2.10
   D-Alanyl-D-alanine + UDP-N-acetylmuramoyl-L-alanyl-D-gamma-glutamyl-meso-2,6-diaminopimelate + ATP -> Phosphate + H+ + UDP-N-acetylmuramoyl-L-alanyl-D-glutamyl-meso-2,6-diaminopimeloyl-D-alanyl-D-alanine + ADP  (cytosol)
   Genes: LF82_1420

79. phospho-N-acetylmuramoyl-pentapeptide-transferase (meso-2,6-diaminopimelate), EC 2.7.8.13
   Undecaprenyl phosphate + UDP-N-acetylmuramoyl-L-alanyl-D-glutamyl-meso-2,6-diaminopimeloyl-D-alanyl-D-alanine -> Undecaprenyl-diphospho-N-acetylmuramoyl-L-alanyl-D-glutamyl-meso-2,6-diaminopimeloyl-D-alanyl-D-alanine + UMP  (cytosol)
   Genes: LF82_1388

80. UDP-N-acetylglucosamine-N-acetylmuramyl-(pentapeptide)pyrophosphoryl-undecaprenol N-acetylglucosamine transferase, EC 2.4.1.227
   Undecaprenyl-diphospho-N-acetylmuramoyl-L-alanyl-D-glutamyl-meso-2,6-diaminopimeloyl-D-alanyl-D-alanine + UDP-N-acetyl-D-glucosamine -> Undecaprenyl-diphospho-N-acetylmuramoyl-(N-acetylglucosamine)-L-ala-D-glu-meso-2,6-diaminopimeloyl-D-ala-D-ala + H+ + UDP  (cytosol)
   Genes: LF82_1421

81. Ethanolamine ammonia-lyase, EC 4.3.1.7
   Ethanolamine -> Acetaldehyde + Ammonium  (cytosol)
   Genes: LF82_0582 and LF82_0581

82. fatty-acid-CoA ligase (decanoate transport via vectoral Co-A coupling)
   Decanoate (n-C10:0) [periplasm] + H+ [periplasm] + ATP [cytosol] + CoA [cytosol] -> AMP [cytosol] + Diphosphate [cytosol] + Decanoyl-CoA (n-C10:0CoA) [cytosol] + H+ [cytosol]
   Genes: LF82_0615 or LF82_0620

83. fatty-acid-CoA thioesterase (decanoate), EC 3.1.2.2
   H2O + Decanoyl-CoA (n-C10:0CoA) -> H+ + Decanoate (n-C10:0) + CoA  (cytosol)
   Genes: LF82_2243

84. fatty-acid-CoA ligase (dodecanoate transport via vectoral Co-A coupling)
   Dodecanoate (n-C12:0) [periplasm] + ATP [cytosol] + H+ [periplasm] + CoA [cytosol] -> AMP [cytosol] + Diphosphate [cytosol] + H+ [cytosol] + Dodecanoyl-CoA (n-C12:0CoA) [cytosol]
   Genes: LF82_0620 or LF82_0615

85. fatty-acid-CoA thioesterase (dodecanoate), EC 3.1.2.2
   H2O + Dodecanoyl-CoA (n-C12:0CoA) -> Dodecanoate (n-C12:0) + H+ + CoA  (cytosol)
   Genes: LF82_2243

86. fatty-acid-CoA ligase (tetradecanoate transport via vectoral Co-A coupling)
   tetradecanoate (n-C14:0) [periplasm] + ATP [cytosol] + H+ [periplasm] + CoA [cytosol] -> AMP [cytosol] + H+ [cytosol] + Diphosphate [cytosol] + Tetradecanoyl-CoA (n-C14:0CoA) [cytosol]
   Genes: LF82_0620 or LF82_0615

87. fatty-acid-CoA thioesterase (tetradecanoate), EC 3.1.2.2
   H2O + Tetradecanoyl-CoA (n-C14:0CoA) -> tetradecanoate (n-C14:0) + H+ + CoA  (cytosol)
   Genes: LF82_2243

88. fatty-acid-CoA ligase (tetradecenoate transport via vectoral Co-A coupling)
   ATP [cytosol] + H+ [periplasm] + CoA [cytosol] + tetradecenoate (n-C14:1) [periplasm] -> AMP [cytosol] + Tetradecenoyl-CoA (n-C14:1CoA) [cytosol] + H+ [cytosol] + Diphosphate [cytosol]
   Genes: LF82_0620 or LF82_0615

89. fatty-acid-CoA thioesterase (tetradecenoate)
   H2O + Tetradecenoyl-CoA (n-C14:1CoA) -> H+ + tetradecenoate (n-C14:1) + CoA  (cytosol)
   Genes: LF82_2243

90. fatty-acid-CoA ligase (hexadecanoate transport via vectoral Co-A coupling)
   ATP [cytosol] + CoA [cytosol] + Hexadecanoate (n-C16:0) [periplasm] + H+ [periplasm] -> AMP [cytosol] + Diphosphate [cytosol] + Palmitoyl-CoA (n-C16:0CoA) [cytosol] + H+ [cytosol]
   Genes: LF82_0620 or LF82_0615

91. fatty-acid-CoA thioesterase (hexadecanoate), EC 3.1.2.2, 3.1.2.22
   H2O + Palmitoyl-CoA (n-C16:0CoA) -> H+ + Hexadecanoate (n-C16:0) + CoA  (cytosol)
   Genes: LF82_2243

92. fatty-acid-CoA ligase (hexadecenoate transport via vectoral Co-A coupling)
   H+ [periplasm] + Hexadecenoate (n-C16:1) [periplasm] + ATP [cytosol] + CoA [cytosol] -> AMP [cytosol] + Diphosphate [cytosol] + H+ [cytosol] + Hexadecenoyl-CoA (n-C16:1CoA) [cytosol]
   Genes: LF82_0615 or LF82_0620

93. fatty-acid-CoA thioesterase (hexadecenoate)
   H2O + Hexadecenoyl-CoA (n-C16:1CoA) -> Hexadecenoate (n-C16:1) + H+ + CoA  (cytosol)
   Genes: LF82_2243

94. fatty-acid-CoA ligase (octadecanoate transport via vectoral Co-A coupling)
   H+ [periplasm] + ATP [cytosol] + CoA [cytosol] + octadecanoate (n-C18:0) [periplasm] -> Stearoyl-CoA (n-C18:0CoA) [cytosol] + AMP [cytosol] + Diphosphate [cytosol] + H+ [cytosol]
   Genes: LF82_0620 or LF82_0615

95. fatty-acid-CoA thioesterase (octadecanoate), EC 3.1.2.2
   H2O + Stearoyl-CoA (n-C18:0CoA) -> CoA + H+ + octadecanoate (n-C18:0)  (cytosol)
   Genes: LF82_2243

96. fatty-acid-CoA ligase (octadecenoate transport via vectoral Co-A coupling)
   H+ [periplasm] + octadecenoate (n-C18:1) [periplasm] + ATP [cytosol] + CoA [cytosol] -> AMP [cytosol] + Octadecenoyl-CoA (n-C18:1CoA) [cytosol] + Diphosphate [cytosol] + H+ [cytosol]
   Genes: LF82_0615 or LF82_0620

97. fatty-acid-CoA thioesterase (octadecenoate)
   H2O + Octadecenoyl-CoA (n-C18:1CoA) -> H+ + octadecenoate (n-C18:1) + CoA  (cytosol)
   Genes: LF82_2243

98. fatty-acid-CoA ligase (hexanoate transport via vectoral Co-A coupling)
   Hexanoate (n-C6:0) [periplasm] + H+ [periplasm] + ATP [cytosol] + CoA [cytosol] -> Hexanoyl-CoA (n-C6:0CoA) [cytosol] + AMP [cytosol] + Diphosphate [cytosol] + H+ [cytosol]
   Genes: LF82_0615 or LF82_0620

99. fatty-acid-CoA thioesterase (hexanoate)
   H2O + Hexanoyl-CoA (n-C6:0CoA) -> H+ + Hexanoate (n-C6:0) + CoA  (cytosol)
   Genes: LF82_2243

100. fatty-acid-CoA ligase (octanoate transport via vectoral Co-A coupling)
   octanoate (n-C8:0) [periplasm] + H+ [periplasm] + ATP [cytosol] + CoA [cytosol] -> AMP [cytosol] + Diphosphate [cytosol] + Octanoyl-CoA (n-C8:0CoA) [cytosol] + H+ [cytosol]
   Genes: LF82_0615 or LF82_0620

101. fatty-acid-CoA thioesterase (octanoate)
   H2O + Octanoyl-CoA (n-C8:0CoA) -> octanoate (n-C8:0) + H+ + CoA  (cytosol)
   Genes: LF82_2243

102. glucosamine-1-phosphate N-acetyltransferase, EC 2.3.1.157, 2.3.1.4
   Acetyl-CoA + D-Glucosamine 1-phosphate -> N-Acetyl-D-glucosamine 1-phosphate + H+ + CoA  (cytosol)
   Genes: LF82_0845

103. UDP-N-acetylglucosamine diphosphorylase, EC 2.7.7.23
   N-Acetyl-D-glucosamine 1-phosphate + H+ + UTP -> Diphosphate + UDP-N-acetyl-D-glucosamine  (cytosol)
   Genes: LF82_0845

104. UDP-N-acetylglucosamine:undecaprenylphosphate N-acetylglucosamine -1-phosphate transferase
   UDP-N-acetyl-D-glucosamine + Undecaprenyl phosphate -> Undecaprenyl diphospho N-acetyl-glucosamine + UMP  (cytosol)
   Genes: LF82_1855

105. UDP-N-acetyl-D-mannosaminuronic acid transferase, EC 2.4.1.180
   Undecaprenyl diphospho N-acetyl-glucosamine + UDP-N-acetyl-D-mannosaminouronate -> H+ + Undecaprenyl-diphospho-N-acetylglucosamine-N-acetylmannosaminuronate + UDP  (cytosol)
   Genes: LF82_1862

106. dTDP-N-4-acetamido-4,6-dideoxy-D-galactose transferase, EC 2.4.1.325
   dTDP-4-acetamido-4,6-dideoxy-D-galactose + Undecaprenyl-diphospho-N-acetylglucosamine-N-acetylmannosaminuronate -> H+ + dTDP + Undecaprenyl-diphospho N-acetylglucosamine-N-acetylmannosaminuronate-N-acetamido-4,6-dideoxy-D-galactose  (cytosol)
   Genes: LF82_1863

107. UDP-N-acetylglucosamine 2-epimerase, EC 5.1.3.14
   UDP-N-acetyl-D-glucosamine <-> UDP-N-acetyl-D-mannosamine  (cytosol)
   Genes: LF82_1859

108. UDP-N-acetyl-D-mannosamine oxidoreductase, EC 1.1.1.336
   H2O + 2 NAD+ + UDP-N-acetyl-D-mannosamine -> 2 NADH + UDP-N-acetyl-D-mannosaminouronate + 3 H+  (cytosol)
   Genes: LF82_1858

109. UDP-N-acetylglucosamine 1-carboxyvinyltransferase, EC 2.5.1.7
   Phosphoenolpyruvate + UDP-N-acetyl-D-glucosamine -> UDP-N-acetyl-3-O-(1-carboxyvinyl)-D-glucosamine + Phosphate  (cytosol)
   Genes: LF82_1415

110. UDP-N-acetylenolpyruvoylglucosamine reductase, EC 1.3.1.98
   UDP-N-acetyl-3-O-(1-carboxyvinyl)-D-glucosamine + NADPH + H+ -> UDP-N-acetylmuramate + NADP+  (cytosol)
   Genes: LF82_1416

111. UDP-N-acetylmuramoyl-L-alanine synthetase, EC 6.3.2.8
   L-Alanine + UDP-N-acetylmuramate + ATP -> Phosphate + UDP-N-acetylmuramoyl-L-alanine + ADP + H+  (cytosol)
   Genes: LF82_1417

112. UDP-N-acetylmuramoyl-L-alanyl-D-glutamate synthetase, EC 6.3.2.9
   D-Glutamate + UDP-N-acetylmuramoyl-L-alanine + ATP -> UDP-N-acetylmuramoyl-L-alanyl-D-glutamate + Phosphate + H+ + ADP  (cytosol)
   Genes: LF82_1418

113. UDP-N-acetylmuramoyl-L-alanyl-D-glutamyl-meso-2,6-diaminopimelate synthetase, EC 6.3.2.13
   meso-2,6-Diaminoheptanedioate + UDP-N-acetylmuramoyl-L-alanyl-D-glutamate + ATP -> UDP-N-acetylmuramoyl-L-alanyl-D-gamma-glutamyl-meso-2,6-diaminopimelate + Phosphate + H+ + ADP  (cytosol)
   Genes: LF82_1419

114. glucose-1-phosphate thymidylyltransferase, EC 2.7.7.24
   D-Glucose 1-phosphate + H+ + dTTP -> Diphosphate + dTDPglucose  (cytosol)
   Genes: LF82_1861

115. dTDPglucose 4,6-dehydratase, EC 4.2.1.46
   dTDPglucose -> dTDP-4-dehydro-6-deoxy-D-glucose + H2O  (cytosol)
   Genes: LF82_1860

116. dTDP-4-amino-4,6-dideoxy-D-glucose transaminase, EC 2.6.1.59
   dTDP-4-dehydro-6-deoxy-D-glucose + L-Glutamate -> dTDP-4-amino-4,6-dideoxy-D-galactose + 2-Oxoglutarate  (cytosol)
   Genes: LF82_1856

117. dTDP-4-amino-4,6-dideoxy-D-glucose acetyltransferase, EC 2.3.1.210
   Acetyl-CoA + dTDP-4-amino-4,6-dideoxy-D-galactose -> dTDP-4-acetamido-4,6-dideoxy-D-galactose + H+ + CoA  (cytosol)
   Genes: LF82_1857

118. UTP-glucose-1-phosphate uridylyltransferase (irreversible), EC 2.7.7.64, 2.7.7.9
   D-Glucose 1-phosphate + H+ + UTP -> Diphosphate + UDPglucose  (cytosol)
   Genes: LF82_0800

119. UDPglucose 6-dehydrogenase, EC 1.1.1.22
   H2O + 2 NAD+ + UDPglucose -> UDP-D-glucuronate + 2 NADH + 3 H+  (cytosol)
   Genes: LF82_2358

120. glutamine-fructose-6-phosphate transaminase, EC 2.6.1.16
   D-Fructose 6-phosphate + L-Glutamine -> L-Glutamate + D-Glucosamine 6-phosphate  (cytosol)
   Genes: LF82_0844

121. phosphoglucosamine mutase, EC 5.4.2.10
   D-Glucosamine 1-phosphate <-> D-Glucosamine 6-phosphate  (cytosol)
   Genes: LF82_0843

122. glutamate racemase, EC 5.1.1.3
   D-Glutamate <-> L-Glutamate  (cytosol)
   Genes: LF82_1422

123. myo-inositol 1-phosphatase, EC 3.1.3.25
   H2O + 1D-myo-Inositol 1-phosphate -> Phosphate + myo-Inositol  (cytosol)
   Genes: LF82_2207

124. undecaprenyl-diphosphatase
   H2O + Undecaprenyl diphosphate -> Phosphate + H+ + Undecaprenyl phosphate  (cytosol)
   Genes: LF82_2656 or LF82_1634 or LF82_0202

125. Undecaprenyl phosphate 4-amino-4-deoxy L-arabinose synthase
   Undecaprenyl phosphate + uridine 5''-diphospho-{beta}-4-deoxy-4-amino-L-arabinose -> undecaprenyl phosphate-4-amino-4-deoxy-L-arabinose + UDP  (cytosol)
   Genes: LF82_0138

126. undecaprenyl-diphosphatase (periplasm)
   H2O + Undecaprenyl diphosphate -> Undecaprenyl phosphate + H+ + Phosphate  (periplasm)
   Genes: LF82_1634 or LF82_0202 or LF82_2656

127. GDP-4-dehydro-6-deoxy-D-mannose epimerase, EC 5
   GDP-4-dehydro-6-deoxy-D-mannose -> GDP-4-oxo-L-fucose  (cytosol)
   Genes: LF82_0626

128. GDP-4-oxo-L-fucose reductase, EC 1.1.1.271
   NADPH + H+ + GDP-4-oxo-L-fucose -> GDP-L-fucose + NADP+  (cytosol)
   Genes: LF82_0626

129. GDP-mannose mannosyl hydrolase
   H2O + GDP-D-mannose -> D-Mannose + H+ + GDP  (cytosol)
   Genes: LF82_0903

130. GDP-mannose phyrophosphatase, EC 3.6.1.-, 3.6.1.21
   H2O + GDP-D-mannose -> GMP + D-Mannose 1-phosphate + 2 H+  (cytosol)
   Genes: LF82_1537

131. mannose-1-phosphate guanylyltransferase (GDP), EC 2.7.7.22
   H+ + D-Mannose 1-phosphate + GDP -> GDP-D-mannose + Phosphate  (cytosol)
   Genes: LF82_0345

132. GDP-D-mannose dehydratase, EC 4.2.1.47
   GDP-D-mannose -> GDP-4-dehydro-6-deoxy-D-mannose + H2O  (cytosol)
   Genes: LF82_0900